# Benzoate degradation - Erythrobacter litoralis HTCC2594
KEGG pathway eli00362
Organism: Erythrobacter litoralis HTCC2594 (Prokaryotes > Bacteria > Alphaproteobacteria > Erythrobacter)
Genes are placed on KEGG's reference pathway by orthology. The organism may not use every step.
Class: Metabolism > Xenobiotics biodegradation and metabolism

## Reactions
Cyclohexane-1-carboxylate => trans-4-Hydroxycyclohexanecarboxylate. Cyclohexane-1-carboxylate + 2 Reduced ferredoxin + Oxygen + 2 H+ <=> trans-4-Hydroxycyclohexanecarboxylate + 2 Oxidized ferredoxin + H2O (R13327, EC 1.14.15.40). Catalysed by 3-phenylpropionate/trans-cinnamate dioxygenase ferredoxin reductase component: ELI_12420; ferredoxin, 2Fe-2S: ELI_01725, ELI_14940.
3-Oxoadipyl-CoA => Succinyl-CoA + Acetyl-CoA. Succinyl-CoA + Acetyl-CoA <=> CoA + 3-Oxoadipyl-CoA (R00829, EC 2.3.1.16). Catalysed by acetyl-CoA acyltransferase: ELI_01475, ELI_12090.
3-Hydroxypimeloyl-CoA => 3-Oxopimeloyl-CoA. 3-Hydroxypimeloyl-CoA + NAD+ <=> 3-Oxopimeloyl-CoA + NADH + H+ (R05305, EC 1.1.1.35). Catalysed by 3-hydroxyacyl-CoA dehydrogenase: ELI_00320.
3-Oxopimeloyl-CoA => Glutaryl-CoA. 3-Oxopimeloyl-CoA + CoA <=> Glutaryl-CoA + Acetyl-CoA (R05586, EC 2.3.1.16). Catalysed by acetyl-CoA acyltransferase: ELI_01475, ELI_12090.
Glutaryl-CoA => Crotonoyl-CoA. Glutaryl-CoA + Electron-transferring flavoprotein <=> Crotonoyl-CoA + Reduced electron-transferring flavoprotein + CO2 (R02488, EC 1.3.8.6). Catalysed by glutaryl-CoA dehydrogenase: ELI_09200.
Crotonoyl-CoA => (S)-3-Hydroxybutanoyl-CoA. (S)-3-Hydroxybutanoyl-CoA <=> Crotonoyl-CoA + H2O (R03026, EC 4.2.1.17). Catalysed by enoyl-CoA hydratase: ELI_10035.
(S)-3-Hydroxybutanoyl-CoA => Acetoacetyl-CoA. (S)-3-Hydroxybutanoyl-CoA + NADP+ <=> Acetoacetyl-CoA + NADPH + H+ (R01976, EC 1.1.1.157). Catalysed by 3-hydroxybutyryl-CoA dehydrogenase: ELI_14180.
Acetoacetyl-CoA => Acetyl-CoA. 2 Acetyl-CoA <=> CoA + Acetoacetyl-CoA (R00238, EC 2.3.1.16, 2.3.1.9). Catalysed by acetyl-CoA C-acetyltransferase: ELI_00285, ELI_00045, ELI_06705, ELI_12035, ELI_01475, ELI_12090.
